Galactose metabolism in Lactobacillus sp. HMSC24D01
Subsystem of Lactobacillus sp. HMSC24D01 (Tjmoutinho/Lactobacillus), a genome-scale metabolic model of Lactobacillus sp. HMSC24D01. It holds 15 reactions and 11 genes.
The model file names no subsystems; reactions are grouped by the subsystem or pathway that their identifiers have in BiGG, VMH, KEGG or MetaCyc, so a group may be only a fragment of its pathway.

1. UDPglucose 4-epimerase, EC 5.1.3.2
   UDP-glucose ⇌ UDP-galactose  (cytosol)
   Genes: 1581062_._3_._peg_._1648 or 1581062_._3_._peg_._1737

2. UDP-D-galactopyranose furanomutase, EC 5.4.99.9
   UDP-galactose ⇌ UDP-D-galacto-1,4-furanose  (cytosol)
   Genes: 1581062_._3_._peg_._1002

3. UTP:alpha-D-galactose-1-phosphate uridylyltransferase, EC 2.7.7.10
   UTP + D-Galactose 1-phosphate ⇌ PPi + UDP-galactose  (cytosol)
   Genes: 1581062_._3_._peg_._331

4. D-Galactose 6-phosphate ketol-isomerase, EC 5.3.1.26
   6-Phospho-D-galactose ⇌ D-Tagatose 6-phosphate  (cytosol)
   Genes: 1581062_._3_._peg_._1421

5. UTP:D-Tagatose 6-phosphate 1-phosphotransferase, EC 2.7.1.11
   UTP + D-Tagatose 6-phosphate ⇌ UDP + H+ + D-Tagatose 1,6-biphosphate  (cytosol)
   Genes: 1581062_._3_._peg_._1441 or 1581062_._3_._peg_._936

6. CTP:D-Tagatose 6-phosphate 1-phosphotransferase, EC 2.7.1.11
   CTP + D-Tagatose 6-phosphate ⇌ H+ + CDP + D-Tagatose 1,6-biphosphate  (cytosol)
   Genes: 1581062_._3_._peg_._1441 or 1581062_._3_._peg_._936

7. ATP:D-tagatose-6-phosphate 1-phosphotransferase, EC 2.7.1.11, 2.7.1.144, 2.7.1.56
   ATP + D-Tagatose 6-phosphate ⇌ ADP + H+ + D-Tagatose 1,6-biphosphate  (cytosol)
   Genes: (1581062_._3_._peg_._1441 or 1581062_._3_._peg_._936) or 1581062_._3_._peg_._332

8. ITP:D-Tagatose 6-phosphate 1-phosphotransferase, EC 2.7.1.11
   ITP + D-Tagatose 6-phosphate ⇌ H+ + IDP + D-Tagatose 1,6-biphosphate  (cytosol)
   Genes: 1581062_._3_._peg_._1441 or 1581062_._3_._peg_._936

9. a-galactosidase (stachyose), EC 3.2.1.22
   H2O + Stachyose → Galactose + Melitose  (cytosol)
   Genes: 1581062_._3_._peg_._329

10. melibiose galactohydrolase, EC 3.2.1.22
   H2O + Melibiose ⇌ D-Glucose + Galactose  (cytosol)
   Genes: 1581062_._3_._peg_._329

11. ATP:D-galactose 1-phosphotransferase, EC 2.7.1.6
   ATP + Galactose ⇌ ADP + H+ + D-Galactose 1-phosphate  (cytosol)
   Genes: 1581062_._3_._peg_._332

12. Raffinose galactohydrolase, EC 3.2.1.22
   H2O + Melitose → Sucrose + Galactose  (cytosol)
   Genes: 1581062_._3_._peg_._329

13. sucrose glucohydrolase, EC 3.2.1.10, 3.2.1.20, 3.2.1.48
   H2O + Sucrose → D-Glucose + D-Fructose  (cytosol)
   Genes: 1581062_._3_._peg_._33

14. 2-dehydro-3-deoxy-D-galactonate-6-phosphate D-glyceraldehyde-3-phosphate-lyase (pyruvate-forming), EC 4.1.2.21, 4.1.2.55
   2-Dehydro-3-deoxy-D-galactonate 6-phosphate ⇌ Pyruvate + Glyceraldehyde3-phosphate  (cytosol)
   Genes: 1581062_._3_._peg_._932

15. rxn03838, EC 3.2.1.22
   H2O + Manninotriose → Galactose + Melibiose  (cytosol)
   Genes: 1581062_._3_._peg_._329